One subsystem of akk_GCF_018847135.1 (Zhangjyfree/fast-mic-manuscript), a genome-scale metabolic model of an organism or community that the file does not name: 25 reactions and 6 genes.

1. (S)-malate:NAD+ oxidoreductase, EC 1.1.1.37
   NAD + L-Malate ⇌ H+ + NADH + Oxaloacetate  (cytosol)
   Genes: NZ_CP072025_1_1529
   KEGG R00342; MetaNetX MNXR101439

2. acetyl-CoA:oxaloacetate C-acetyltransferase (thioester-hydrolysing), EC 2.3.3.3, 2.3.3.16, 2.3.3.1
   H2O + Acetyl-CoA + Oxaloacetate → H+ + CoA + Citrate  (cytosol)
   Genes: NZ_CP072025_1_1739
   KEGG R00351; MetaNetX MNXR96920

3. citrate hydroxymutase, EC 4.2.1.3
   Citrate ⇌ Isocitrate  (cytosol)
   Genes: NZ_CP072025_1_1050
   KEGG R01324; MetaNetX MNXR95384

4. Isocitrate:NADP+ oxidoreductase (decarboxylating), EC 1.1.1.42
   NADP + Isocitrate → CO2 + NADPH + 2-Oxoglutarate  (cytosol)
   Genes: NZ_CP072025_1_2327
   KEGG R00267; MetaNetX MNXR100781

5. menaquinone biosynthesis protein-related, EC 2.2.1.9
   H+ + 2-Oxoglutarate + Isochorismate → CO2 + Pyruvate + SHCHC  (cytosol)

6. Isocitrate:NADP+ oxidoreductase (decarboxylating), EC 1.1.1.42
   NADP + Isocitrate ⇌ H+ + NADPH + Oxalosuccinate  (cytosol)
   Genes: NZ_CP072025_1_2327
   KEGG R01899; MetaNetX MNXR105340

7. oxalosuccinate carboxy-lyase (2-oxoglutarate-forming), EC 1.1.1.42
   H+ + Oxalosuccinate → CO2 + 2-Oxoglutarate  (cytosol)
   Genes: NZ_CP072025_1_2327
   KEGG R00268; MetaNetX MNXR105305

8. Isocitrate:NADP+ oxidoreductase, EC 1.1.1.42
   NADP + D-threo-Isocitric acid ⇌ H+ + NADPH + Oxalosuccinate  (cytosol)
   Genes: NZ_CP072025_1_2327

9. Isocitrate:NADP+ oxidoreductase, EC 1.1.1.42
   NADP + D-erythro-Isocitric acid ⇌ H+ + NADPH + Oxalosuccinate  (cytosol)
   Genes: NZ_CP072025_1_2327

10. isocitrate hydro-lyase (cis-aconitate-forming), EC 4.2.1.3
   Isocitrate ⇌ H2O + cis-Aconitate  (cytosol)
   Genes: NZ_CP072025_1_1050
   KEGG R01900; MetaNetX MNXR95387

11. citrate hydro-lyase (cis-aconitate-forming), EC 4.2.1.3
   Citrate ⇌ H2O + cis-Aconitate  (cytosol)
   Genes: NZ_CP072025_1_1050
   KEGG R01325; MetaNetX MNXR95386

12. isocitrate hydro-lyase (cis-aconitate-forming), EC 4.2.1.3
   D-threo-Isocitric acid ⇌ H2O + cis-Aconitate  (cytosol)
   Genes: NZ_CP072025_1_1050

13. isocitrate hydro-lyase (cis-aconitate-forming), EC 4.2.1.3
   D-erythro-Isocitric acid ⇌ H2O + cis-Aconitate  (cytosol)
   Genes: NZ_CP072025_1_1050

14. citrate hydroxymutase, EC 4.2.1.3
   Citrate ⇌ D-threo-Isocitric acid  (cytosol)
   Genes: NZ_CP072025_1_1050

15. Isocitrate:NADP+ oxidoreductase (decarboxylating), EC 1.1.1.42
   NADP + D-threo-Isocitric acid → CO2 + NADPH + 2-Oxoglutarate  (cytosol)
   Genes: NZ_CP072025_1_2327

16. citrate hydroxymutase, EC 4.2.1.3
   Citrate ⇌ D-erythro-Isocitric acid  (cytosol)
   Genes: NZ_CP072025_1_1050

17. Isocitrate:NADP+ oxidoreductase (decarboxylating), EC 1.1.1.42
   NADP + D-erythro-Isocitric acid → CO2 + NADPH + 2-Oxoglutarate  (cytosol)
   Genes: NZ_CP072025_1_2327

18. (S)-malate hydro-lyase (fumarate-forming), EC 4.2.1.2
   L-Malate ⇌ H2O + Fumarate  (cytosol)
   Genes: NZ_CP072025_1_2540
   KEGG R01082; MetaNetX MNXR99705

19. fumarate reductase, EC 1.3.5.1
   Fumarate + Menaquinol 8 → Succinate + Menaquinone 8  (cytosol)
   Genes: NZ_CP072025_1_1238

20. fumarate reductase complex (i.e. FRD, involved in anaerobic respiration, repressed in aerobic respiration), EC 1.3.5.1
   Succinate + Ubiquinone-8 → Fumarate + Ubiquinol-8  (cytosol)
   Genes: NZ_CP072025_1_1238

21. fumarate reductase, EC 1.3.5.1
   Fumarate + 2-Demethylmenaquinol 8 → Succinate + 2-Demethylmenaquinone 8  (cytosol)
   Genes: NZ_CP072025_1_1238

22. Succinic dehydrogenase, EC 1.3.5.1
   Succinate + Ubiquinone-6 → Fumarate + Ubiquinol-6  (cytosol)
   Genes: NZ_CP072025_1_1238

23. fumarate reductase, EC 1.3.5.1
   Fumarate + Menaquinol6 → Succinate + Menaquinone6  (cytosol)
   Genes: NZ_CP072025_1_1238

24. succinate dehydrogenase (menaquinol 7:0 proton), EC 1.3.5.1
   Fumarate [cytosol] + mql7 [extracellular space] ⇌ Succinate [cytosol] + Menaquinone 7 [extracellular space]
   Genes: NZ_CP072025_1_1238

25. succinate dehydrogenase (methylmenaquinol 7: 0proton), EC 1.3.5.1
   Fumarate [cytosol] + methymenaquinol 7 [extracellular space] → Succinate [cytosol] + methylmenaquinone 7 [extracellular space]
   Genes: NZ_CP072025_1_1238

Genes: NZ_CP072025_1_2327, NZ_CP072025_1_1529, NZ_CP072025_1_1739, NZ_CP072025_1_2540, NZ_CP072025_1_1050, NZ_CP072025_1_1238

Subsystem: TCA cycle IV (2-oxoglutarate decarboxylase)